Path2Models BMID000000142275: Isoquinoline alkaloid biosynthesis
Organism: Pyrococcus furiosus COM1
4 reactions and 5 genes.
The model assigns no subsystems; reactions are grouped by the KEGG pathway of their KEGG reaction, so a group may be only a fragment of its pathway. Arrows are two-way because the pipeline did not curate directions.

- H(+) + L-dopa zwitterion ⇌ CO(2) + dopamine in the intracellular. 3,4-Dihydroxy-L-phenylalanine carboxy-lyase (EC 4.1.1.25, 4.1.1.28), encoded by mfnA.
- H(+) + L-tyrosine zwitterion ⇌ CO(2) + tyramine in the intracellular. L-tyrosine carboxy-lyase (tyramine-forming) (EC 4.1.1.25, 4.1.1.28), encoded by mfnA.
- 2-oxoglutarate + L-tyrosine zwitterion ⇌ 3-(4-hydroxyphenyl)pyruvate + L-glutamate in the intracellular. L-tyrosine:2-oxoglutarate aminotransferase (EC 2.6.1.1, 2.6.1.5, 2.6.1.57, 2.6.1.9), encoded by PFC_RS01740 or PFC_RS09985 or PFC_RS00530 or hisC.
- H(+) + H2O + dioxygen + L-tyrosine zwitterion ⇌ H(+) + NH4(+) + 3-(4-hydroxyphenyl)pyruvate + hydrogen peroxide in the intracellular. L-Tyrosine:oxygen oxidoreductase (deaminating) (EC 1.4.3.2), encoded by PFC_RS00530 or PFC_RS01740 or PFC_RS09985 or hisC.